One subsystem of 657310.3 (emmamglass/PATHGENN), a genome-scale metabolic model of Enterococcus faecalis: 3 reactions and 6 genes.
The model file names no subsystems; reactions are grouped by the subsystem or pathway that their identifiers have in BiGG, VMH, KEGG or MetaCyc, so a group may be only a fragment of its pathway.
Identifiers like ene:ENT_22440 are KEGG genes, often of other species, which seem to stand in for this genome's matching genes.

- L-Alanine ⇌ D-Alanine in the cytosol. ALAR (EC 5.1.1.1), encoded by ene:ENT_22440 or rrs:RoseRS_2559.
- ATP + 2 D-Alanine → Ala-Ala + ADP + Phosphate + H+ in the cytosol. ALAALAr (EC 6.3.2.4), encoded by emt:CPZ25_010890 or efl:EF62_1216.
- (Ribitol phosphate)n + ATP + D-Alanine ⇌ O-D-Alanyl-poly(ribitol phosphate) + PPi + AMP + H+ in the cytosol. D-Alanine:poly(ribitol phosphate) ligase (AMP-forming) (EC 6.1.1.13), encoded by efi:OG1RF_12112 or efa:EF2747.

Genes: ene:ENT_22440, rrs:RoseRS_2559, emt:CPZ25_010890, efl:EF62_1216, efi:OG1RF_12112, efa:EF2747

Subsystem: D-Alanine metabolism